One subsystem of AGORA2 Alistipes sp cv1 ERR1022444, a genome-scale metabolic model of Alistipes sp cv1 ERR1022444, version 2.01: 11 reactions and 12 genes.

1. Acetyl Coenzyme A C-Acetyltransferase, EC 2.3.1.9
   2 Acetyl-CoA ⇌ Acetoacetyl-CoA + Coenzyme A  (cytosol)
   Genes: Alistipes_sp_cv1_ERR1022444.RAST.CDS.5510 or Alistipes_sp_cv1_ERR1022444.RAST.CDS.5510

2. anthranilate synthase, EC 4.1.3.27
   chorismate + L-glutamine → anthranilate + L-glutamate + proton + Pyruvate  (cytosol)
   Genes: Alistipes_sp_cv1_ERR1022444.RAST.CDS.5011 and Alistipes_sp_cv1_ERR1022444.RAST.CDS.5012

3. anthranilate phosphoribosyltransferase, EC 2.4.2.18
   anthranilate + 5-Phospho-alpha-D-ribose 1-diphosphate → Diphosphate + N-(5-Phospho-D-ribosyl)anthranilate  (cytosol)
   Genes: Alistipes_sp_cv1_ERR1022444.RAST.CDS.5010 or Alistipes_sp_cv1_ERR1022444.RAST.CDS.6258

4. phosphoribosylanthranilate isomerase, EC 5.3.1.24
   N-(5-Phospho-D-ribosyl)anthranilate ⇌ 1-(2-Carboxyphenylamino)-1-deoxy-D-ribulose 5-phosphate  (cytosol)
   Genes: Alistipes_sp_cv1_ERR1022444.RAST.CDS.5008

5. indole-3-glycerol-phosphate synthase, EC 4.1.1.48
   1-(2-Carboxyphenylamino)-1-deoxy-D-ribulose 5-phosphate + proton → C-(3-Indolyl)-glycerol 3-phosphate + Carbon dioxide + Water  (cytosol)
   Genes: Alistipes_sp_cv1_ERR1022444.RAST.CDS.5009

6. tryptophan synthase (indoleglycerol phosphate), EC 4.2.1.20
   C-(3-Indolyl)-glycerol 3-phosphate + L-serine → Glyceraldehyde 3-phosphate + Water + L-tryptophan  (cytosol)
   Genes: Alistipes_sp_cv1_ERR1022444.RAST.CDS.5007 and Alistipes_sp_cv1_ERR1022444.RAST.CDS.5013

7. (1S,2R)-1-C-(indol-3-yl)glycerol 3-phosphate, EC 4.2.1.20
   C-(3-Indolyl)-glycerol 3-phosphate ⇌ Glyceraldehyde 3-phosphate + Indole  (cytosol)
   Genes: Alistipes_sp_cv1_ERR1022444.RAST.CDS.5013 and Alistipes_sp_cv1_ERR1022444.RAST.CDS.5007

8. tryptophan synthase (indole), EC 4.2.1.122, 4.2.1.20
   Indole + L-serine → Water + L-tryptophan  (cytosol)
   Genes: Alistipes_sp_cv1_ERR1022444.RAST.CDS.5007 and Alistipes_sp_cv1_ERR1022444.RAST.CDS.5013

9. Tryptophanase (L-tryptophan) irreversible
   Water + L-tryptophan → Indole + Ammonium + Pyruvate  (cytosol)
   Genes: Alistipes_sp_cv1_ERR1022444.RAST.CDS.5863

10. anthranilate synthase 2, EC 4.1.3.27
   chorismate + Ammonium → anthranilate + Water + proton + Pyruvate  (cytosol)
   Genes: Alistipes_sp_cv1_ERR1022444.RAST.CDS.5011 and Alistipes_sp_cv1_ERR1022444.RAST.CDS.5012

11. indolepyruvate ferredoxin oxidoreductase
   Coenzyme A + Oxidized ferredoxin + proton + Indolepyruvate ⇌ Carbon dioxide + Reduced ferredoxin + S-2-(indol-3-yl)acetyl-CoA  (cytosol)
   Genes: Alistipes_sp_cv1_ERR1022444.RAST.CDS.5995 or Alistipes_sp_cv1_ERR1022444.RAST.CDS.5996

Genes: Alistipes_sp_cv1_ERR1022444.RAST.CDS.5510, Alistipes_sp_cv1_ERR1022444.RAST.CDS.5010, Alistipes_sp_cv1_ERR1022444.RAST.CDS.6258, Alistipes_sp_cv1_ERR1022444.RAST.CDS.5011, Alistipes_sp_cv1_ERR1022444.RAST.CDS.5012, Alistipes_sp_cv1_ERR1022444.RAST.CDS.5009, Alistipes_sp_cv1_ERR1022444.RAST.CDS.5995, Alistipes_sp_cv1_ERR1022444.RAST.CDS.5996, Alistipes_sp_cv1_ERR1022444.RAST.CDS.5008, Alistipes_sp_cv1_ERR1022444.RAST.CDS.5863, Alistipes_sp_cv1_ERR1022444.RAST.CDS.5007, Alistipes_sp_cv1_ERR1022444.RAST.CDS.5013

Subsystem: Tryptophan metabolism